One subsystem of Lactobacillus plantarum strain Nizo2757 (Tjmoutinho/Lactobacillus), a genome-scale metabolic model of Lactiplantibacillus plantarum: 3 reactions and 2 genes.
The model file names no subsystems; reactions are grouped by the subsystem or pathway that their identifiers have in BiGG, VMH, KEGG or MetaCyc, so a group may be only a fragment of its pathway.

1. Acylamide aminohydrolase, EC 3.5.1.4
   H2O + Benzamide → NH3 + Benzoate  (cytosol)
   Genes: 1590_._211_._peg_._965

2. rxn03721, EC 3.1.8.1
   H2O + DNTP ⇌ H+ + PNP + DETP  (cytosol)
   Genes: 1590_._211_._peg_._2572

3. rxn03837, EC 3.1.8.1
   H2O + Paraoxon ⇌ H+ + PNP + Diethylphosphoric acid  (cytosol)
   Genes: 1590_._211_._peg_._2572

Subsystem: Aminobenzoate degradation